One subsystem of Serinicoccus-marinus (paromita98/RECONSTRUCTION-OF-GENOME-SCALE-METABOLIC-MODEL), a genome-scale metabolic model of Serinicoccus marinus: 19 reactions and 2 genes.

- NAD + Ethanol ⇌ H+ + NADH + Acetaldehyde in the cytosol. Ethanol:NAD+ oxidoreductase (EC 1.1.1.1), no gene assigned.
- NAD + CoA + Acetaldehyde ⇌ H+ + NADH + Acetyl-CoA in the cytosol. acetaldehyde:NAD+ oxidoreductase (CoA-acetylating) (EC 1.2.1.10), no gene assigned.
- NAD + Glycerol ⇌ H+ + NADH + D-Glyceraldehyde in the cytosol. Glycerol:NAD+ oxidoreductase (EC 1.1.1.21, 1.1.1.139), encoded by NZ_CP043808_1_1669640_1670455 or NZ_CP043808_1_2818949_2818134.
- NAD + CoA + Butanal ⇌ H+ + NADH + Butyryl-CoA in the cytosol. butanal:NAD+ oxidoreductase (CoA-acylating) (EC 1.2.1.10), no gene assigned.
- NAD + Retinol ⇌ H+ + NADH + Retinal in the cytosol. Retinol:NAD+ oxidoreductase (EC 1.1.1.1), no gene assigned.
- H+ + NADH + Propanal ⇌ NAD + Optal in the cytosol. Propane-1,3-diol:NAD+ 1-oxidoreductase (EC 1.1.1.1), no gene assigned.
- NAD + 2-phenylethanol ⇌ H+ + NADH + alpha-Tolualdehyde in the cytosol. Phenylethylalcohol:NAD+ oxidoreductase (EC 1.1.1.1), no gene assigned.
- NAD + Tyrosol ⇌ H+ + NADH + 4-Hydroxyphenylacetaldehyde in the cytosol. 4-Hydroxyphenylethanol:NAD+ oxidoreductase (EC 1.1.1.1), no gene assigned.
- NAD + 5beta-Cholestane-3alpha,7alpha,26-triol ⇌ H+ + NADH + 3alpha,7alpha-Dihydroxy-5beta-cholestan-26-al in the cytosol. rxn03282 (EC 1.1.1.1), no gene assigned.
- NAD + 3,4-Dihydroxyphenylethyleneglycol ⇌ H+ + NADH + 3,4-Dihydroxymandelaldehyde in the cytosol. 3,4-Dihydroxyphenylethyleneglycol:NAD+ oxidoreductase (EC 1.1.1.1), no gene assigned.
- NAD + Isoamyl alcohol ⇌ H+ + NADH + 3-Methylbutanal in the cytosol. 3-Methylbutanol:NAD(P) oxidoreductase (EC 1.1.1.1), no gene assigned.
- NAD + 1-Naphthalenemethanol ⇌ H+ + NADH + 1-Naphthaldehyde in the cytosol. 1-hydroxymethylnaphthalene:NAD+ oxidoreductase (EC 1.1.1.1), no gene assigned.
- NAD + (2-Naphthyl)methanol ⇌ H+ + NADH + 2-Naphthaldehyde in the cytosol. (2-naphthyl)methanol:NAD+ oxidoreductase (EC 1.1.1.1), no gene assigned.
- H+ + NADH + Chloral hydrate → H2O + NAD + Trichloroethanol in the cytosol. Trichloroethanol:NAD+ oxidoreductase (EC 1.1.1.1), no gene assigned.
- H+ + NADH + Aldophosphamide ⇌ NAD + Alcophosphamide in the cytosol. alcophosphamide:NAD+ oxidoreductase (EC 1.1.1.1), no gene assigned.
- NAD + 2-Phenyl-1,3-propanediol monocarbamate ⇌ H+ + NADH + 3-Carbamoyl-2-phenylpropionaldehyde in the cytosol. 2-phenyl-1,3-propanediol monocarbamate:NAD+ oxidoreductase (EC 1.1.1.1), no gene assigned.
- NAD + 4-Hydroxy-5-phenyltetrahydro-1,3-oxazin-2-one ⇌ H+ + NADH + 5-Phenyl-1,3-oxazinane-2,4-dione in the cytosol. 4-hydroxy-5-phenyltetrahydro-1,3-oxazin-2-one:NAD+ oxidoreductase (EC 1.1.1.1), no gene assigned.
- NAD + trans-3-Chloro-2-propene-1-ol ⇌ H+ + NADH + 3-Chloroallyl aldehyde in the cytosol. trans-3-Chloro-2-propene-1-ol:NAD+ oxidoreductase (EC 1.1.1.1), no gene assigned.
- NAD + cis-3-Chloro-2-propene-1-ol ⇌ H+ + NADH + cis-3-Chloroallyl aldehyde in the cytosol. cis-3-Chloro-2-propene-1-ol:NAD+ oxidoreductase (EC 1.1.1.1), no gene assigned.

Subsystem: ethanol degradation I